Microbial metabolism in diverse environments - Streptococcus periodonticum
KEGG pathway spei01120
Organism: Streptococcus periodonticum (Prokaryotes > Bacteria > Bacilli > Streptococcus)
Derived from the reference map by orthology, which does not show that the pathway is active here.
Class: Pathway map

Pentose phosphate pathway (Pentose phosphate cycle) (module M00004, complete in this genome):
1) beta-D-Glucose 6-phosphate <=> D-Glucono-1,5-lactone 6-phosphate. beta-D-Glucose 6-phosphate + NADP+ <=> D-Glucono-1,5-lactone 6-phosphate + NADPH + H+ (R02736, EC 1.1.1.363, 1.1.1.49). Catalysed by glucose-6-phosphate 1-dehydrogenase: EHW89_03290. Alternatively: beta-D-Glucose 6-phosphate + NAD+ <=> D-Glucono-1,5-lactone 6-phosphate + NADH + H+ (R10907, EC 1.1.1.363). Catalysed by glucose-6-phosphate 1-dehydrogenase: EHW89_03290.
2) D-Glucono-1,5-lactone 6-phosphate <=> 6-Phospho-D-gluconate. D-Glucono-1,5-lactone 6-phosphate + H2O <=> 6-Phospho-D-gluconate (R02035, EC 3.1.1.31). Catalysed by 6-phosphogluconolactonase: EHW89_02855.
3) 6-Phospho-D-gluconate <=> D-Ribulose 5-phosphate. 6-Phospho-D-gluconate + NADP+ <=> D-Ribulose 5-phosphate + CO2 + NADPH + H+ (R01528, EC 1.1.1.44). Catalysed by 6-phosphogluconate dehydrogenase: gndA (EHW89_06905). Alternatively: 6-Phospho-D-gluconate + NAD+ <=> D-Ribulose 5-phosphate + CO2 + NADH + H+ (R10221, EC 1.1.1.343). Catalysed by 6-phosphogluconate dehydrogenase: gndA.
4) D-Ribulose 5-phosphate <=> D-Xylulose 5-phosphate (R01529, EC 5.1.3.1). Catalysed by ribulose-phosphate 3-epimerase: EHW89_08100.
5) From the product of step 3: D-Ribulose 5-phosphate <=> D-Ribose 5-phosphate. D-Ribose 5-phosphate <=> D-Ribulose 5-phosphate (R01056, EC 5.3.1.6). Catalysed by ribose 5-phosphate isomerase A: rpiA (EHW89_05905).
6) D-Ribose 5-phosphate + D-Xylulose 5-phosphate <=> Sedoheptulose 7-phosphate + D-Glyceraldehyde 3-phosphate. Sedoheptulose 7-phosphate + D-Glyceraldehyde 3-phosphate <=> D-Ribose 5-phosphate + D-Xylulose 5-phosphate (R01641, EC 2.2.1.1). Catalysed by transketolase: tkt (EHW89_01095).
7) Sedoheptulose 7-phosphate + D-Glyceraldehyde 3-phosphate <=> D-Erythrose 4-phosphate + D-Fructose 6-phosphate (R08575, EC 2.2.1.2). Catalysed by transaldolase: EHW89_06155.
8) D-Erythrose 4-phosphate + D-Xylulose 5-phosphate <=> D-Fructose 6-phosphate + D-Glyceraldehyde 3-phosphate. D-Fructose 6-phosphate + D-Glyceraldehyde 3-phosphate <=> D-Erythrose 4-phosphate + D-Xylulose 5-phosphate (R01067, EC 2.2.1.1). Catalysed by transketolase: tkt.
9) D-Fructose 6-phosphate <=> alpha-D-Glucose 6-phosphate. alpha-D-Glucose 6-phosphate <=> D-Fructose 6-phosphate (R13199, EC 5.3.1.9). Catalysed by glucose-6-phosphate isomerase: EHW89_08170.
10) alpha-D-Glucose 6-phosphate <=> beta-D-Glucose 6-phosphate (R02739, EC 5.3.1.9). Catalysed by glucose-6-phosphate isomerase: EHW89_08170.

Phosphate acetyltransferase-acetate kinase pathway, acetyl-CoA => acetate (module M00579, complete in this genome):
1) Acetyl-CoA <=> Acetyl phosphate. Acetyl-CoA + Orthophosphate <=> CoA + Acetyl phosphate (R00230, EC 2.3.1.8). Catalysed by phosphate acetyltransferase: pta (EHW89_05175).
2) Acetyl phosphate <=> Acetate. ATP + Acetate <=> ADP + Acetyl phosphate (R00315, EC 2.7.2.1). Catalysed by acetate kinase: EHW89_01075.

Reductive pentose phosphate cycle (Calvin cycle) (module M00165, partly present):
1) CO2 + D-Ribulose 1,5-bisphosphate <=> 3-Phospho-D-glycerate. Reaction R00024. No gene is listed for this step.
2) 3-Phospho-D-glycerate <=> 3-Phospho-D-glyceroyl phosphate. ATP + 3-Phospho-D-glycerate <=> ADP + 3-Phospho-D-glyceroyl phosphate (R01512, EC 2.7.2.3). Catalysed by phosphoglycerate kinase: pgk (EHW89_01010).
3) 3-Phospho-D-glyceroyl phosphate <=> D-Glyceraldehyde 3-phosphate. D-Glyceraldehyde 3-phosphate + Orthophosphate + NAD+ <=> 3-Phospho-D-glyceroyl phosphate + NADH + H+ (R01061, EC 1.2.1.12). Catalysed by glyceraldehyde 3-phosphate dehydrogenase (phosphorylating): gap (EHW89_08050).
4) D-Glyceraldehyde 3-phosphate <=> Glycerone phosphate (R01015, EC 5.3.1.1). Catalysed by triosephosphate isomerase (TIM): EHW89_05920, EHW89_09295.
5) D-Glyceraldehyde 3-phosphate + Glycerone phosphate <=> D-Fructose 1,6-bisphosphate. D-Fructose 1,6-bisphosphate <=> Glycerone phosphate + D-Glyceraldehyde 3-phosphate (R01068, EC 4.1.2.13). Catalysed by fructose-bisphosphate aldolase, class II: EHW89_01660.
6) D-Fructose 1,6-bisphosphate <=> D-Fructose 6-phosphate. D-Fructose 1,6-bisphosphate + H2O <=> D-Fructose 6-phosphate + Orthophosphate (R00762, EC 3.1.3.11). Catalysed by fructose-1,6-bisphosphatase III: EHW89_03575.
7) D-Fructose 6-phosphate + D-Glyceraldehyde 3-phosphate <=> D-Erythrose 4-phosphate + D-Xylulose 5-phosphate. Reaction R01067 (tkt), as in step 8 of module M00004.
8) D-Erythrose 4-phosphate + Glycerone phosphate <=> Sedoheptulose 1,7-bisphosphate. Sedoheptulose 1,7-bisphosphate <=> Glycerone phosphate + D-Erythrose 4-phosphate (R01829, EC 4.1.2.13). Catalysed by fructose-bisphosphate aldolase, class II: EHW89_01660.
9) From the product of step 7: D-Erythrose 4-phosphate + D-Fructose 6-phosphate <=> Sedoheptulose 7-phosphate + D-Glyceraldehyde 3-phosphate. Reaction R08575 (EHW89_06155), as in step 7 of module M00004.
10) From the product of step 8: Sedoheptulose 1,7-bisphosphate <=> Sedoheptulose 7-phosphate. Reaction R01845. No gene is listed for this step.
11) Sedoheptulose 7-phosphate + D-Glyceraldehyde 3-phosphate <=> D-Ribose 5-phosphate + D-Xylulose 5-phosphate. Reaction R01641 (tkt), as in step 6 of module M00004.
12) D-Ribose 5-phosphate <=> D-Ribulose 5-phosphate. Reaction R01056 (rpiA), as in step 5 of module M00004.
13) From the product of step 11: D-Xylulose 5-phosphate <=> D-Ribulose 5-phosphate. Reaction R01529 (EHW89_08100), as in step 4 of module M00004.
14) D-Ribulose 5-phosphate <=> D-Ribulose 1,5-bisphosphate. Reaction R01523. No gene is listed for this step.

C4-dicarboxylic acid cycle, phosphoenolpyruvate carboxykinase type (module M00170, partly present):
1) Phosphoenolpyruvate <=> Oxaloacetate. Orthophosphate + Oxaloacetate <=> H2O + Phosphoenolpyruvate + CO2 (R00345, EC 4.1.1.31). Catalysed by phosphoenolpyruvate carboxylase: EHW89_06090.
2) Oxaloacetate <=> L-Aspartate. Reaction R00355. No gene is listed for this step.
3) L-Aspartate <=> Oxaloacetate. Reaction R00355. No gene is listed for this step.
4) Oxaloacetate <=> Phosphoenolpyruvate. ATP + Oxaloacetate <=> ADP + Phosphoenolpyruvate + CO2 (R00341, EC 4.1.1.49). Catalysed by phosphoenolpyruvate carboxykinase (ATP): EHW89_02220.

Further reactions:
* Acetyl-CoA <=> Malonyl-CoA. ATP + Acetyl-CoA + HCO3- <=> ADP + Orthophosphate + Malonyl-CoA (R00742, EC 6.4.1.2). Catalysed by acetyl-CoA carboxylase, biotin carboxylase subunit: EHW89_01425; acetyl-CoA carboxylase carboxyl transferase subunit alpha: EHW89_01435; acetyl-CoA carboxylase carboxyl transferase subunit beta: EHW89_01430; acetyl-CoA carboxylase biotin carboxyl carrier protein: EHW89_01415.
* Acetoacetyl-CoA <=> Acetyl-CoA. 2 Acetyl-CoA <=> CoA + Acetoacetyl-CoA (R00238, EC 2.3.1.9). Catalysed by acetyl-CoA C-acetyltransferase: EHW89_04620.
* 2-Hydroxymuconate <=> gamma-Oxalocrotonate (R03966, EC 5.3.2.6). Catalysed by 4-oxalocrotonate tautomerase: EHW89_04325.
* Acetaldehyde <=> Acetyl-CoA. Acetaldehyde + CoA + NAD+ <=> Acetyl-CoA + NADH + H+ (R00228, EC 1.2.1.10). Catalysed by acetaldehyde dehydrogenase / alcohol dehydrogenase: EHW89_00420.
* 2-Hydroxy-5-methyl-cis,cis-muconate <=> 2-Oxo-5-methyl-cis-muconate (R05389, EC 5.3.2.6). Catalysed by 4-oxalocrotonate tautomerase: EHW89_04325.
* Pyruvate <=> Phosphoenolpyruvate. ATP + Pyruvate + Orthophosphate <=> AMP + Phosphoenolpyruvate + Diphosphate (R00206, EC 2.7.9.1). Catalysed by pyruvate, orthophosphate dikinase: ppdK (EHW89_03560).
* 2-Oxoglutarate <=> Isocitrate. Isocitrate + NADP+ <=> 2-Oxoglutarate + CO2 + NADPH + H+ (R00267, EC 1.1.1.42). Catalysed by isocitrate dehydrogenase: EHW89_02590.
* Isocitrate <=> cis-Aconitate. Isocitrate <=> cis-Aconitate + H2O (R01900, EC 4.2.1.3). Catalysed by aconitate hydratase A / 2-methylisocitrate dehydratase: acnA (EHW89_02580).
* cis-Aconitate <=> Citrate. Citrate <=> cis-Aconitate + H2O (R01325, EC 4.2.1.3). Catalysed by aconitate hydratase A / 2-methylisocitrate dehydratase: acnA.
* Oxaloacetate + Acetyl-CoA <=> Citrate. Citrate + CoA <=> Acetyl-CoA + H2O + Oxaloacetate (R00351, EC 2.3.3.5). Catalysed by 2-methylcitrate synthase: EHW89_02585.
* Isocitrate <=> Oxalosuccinate. Isocitrate + NADP+ <=> Oxalosuccinate + NADPH + H+ (R01899, EC 1.1.1.42). Catalysed by isocitrate dehydrogenase: EHW89_02590.
* Oxalosuccinate <=> 2-Oxoglutarate. Oxalosuccinate <=> 2-Oxoglutarate + CO2 (R00268, EC 1.1.1.42). Catalysed by isocitrate dehydrogenase: EHW89_02590.
* 2-Oxoglutarate <=> L-Glutamate. L-Glutamate + NADP+ + H2O <=> 2-Oxoglutarate + Ammonia + NADPH + H+ (R00248, EC 1.4.1.4). Catalysed by glutamate dehydrogenase (NADP+): EHW89_07925.
* Glutaryl-CoA <=> Crotonoyl-CoA. Glutaryl-CoA + Electron-transferring flavoprotein <=> Crotonoyl-CoA + Reduced electron-transferring flavoprotein + CO2 (R02488, EC 1.3.8.6). Catalysed by glutaryl-CoA dehydrogenase: EHW89_04630.
* Glycine <=> L-Serine. 5,10-Methylenetetrahydrofolate + Glycine + H2O <=> Tetrahydrofolate + L-Serine (R00945, EC 2.1.2.1). Catalysed by glycine hydroxymethyltransferase: EHW89_04350.
* D-Glycerate <=> 2-Phospho-D-glycerate. D-Glycerate + ATP <=> 2-Phospho-D-glycerate + ADP (R08572, EC 2.7.1.165). Catalysed by glycerate 2-kinase: EHW89_03440.
* 2-Phospho-D-glycerate <=> Phosphoenolpyruvate. 2-Phospho-D-glycerate <=> Phosphoenolpyruvate + H2O (R00658, EC 4.2.1.11). Catalysed by enolase 1/2/3: EHW89_04760.
* (3S)-3-Hydroxyadipyl-CoA <=> 3-Oxoadipyl-CoA. (3S)-3-Hydroxyadipyl-CoA + NAD+ <=> 3-Oxoadipyl-CoA + NADH + H+ (R06941, EC 1.1.1.157). Catalysed by 3-hydroxybutyryl-CoA dehydrogenase: EHW89_04625.
* Formate + Tetrahydrofolate <=> 10-Formyltetrahydrofolate. Tetrahydrofolate + Formate + ATP <=> ADP + Orthophosphate + 10-Formyltetrahydrofolate (R00943, EC 6.3.4.3). Catalysed by formate--tetrahydrofolate ligase: EHW89_05140.
* 10-Formyltetrahydrofolate <=> 5,10-Methenyltetrahydrofolate. 5,10-Methenyltetrahydrofolate + H2O <=> 10-Formyltetrahydrofolate + H+ (R01655, EC 3.5.4.9). Catalysed by methylenetetrahydrofolate dehydrogenase (NADP+) / methenyltetrahydrofolate cyclohydrolase: EHW89_06595.
* 5,10-Methenyltetrahydrofolate <=> 5,10-Methylenetetrahydrofolate. 5,10-Methylenetetrahydrofolate + NADP+ <=> 5,10-Methenyltetrahydrofolate + NADPH (R01220, EC 1.5.1.5). Catalysed by methylenetetrahydrofolate dehydrogenase (NADP+) / methenyltetrahydrofolate cyclohydrolase: EHW89_06595.
* 5,10-Methylenetetrahydrofolate <=> 5-Methyltetrahydrofolate. 5-Methyltetrahydrofolate + NAD+ <=> 5,10-Methylenetetrahydrofolate + NADH + H+ (R07168, EC 1.5.1.54). Catalysed by methylenetetrahydrofolate reductase (NADH): metF (EHW89_07755).
* L-Aspartate <=> 4-Phospho-L-aspartate. ATP + L-Aspartate <=> ADP + 4-Phospho-L-aspartate (R00480, EC 2.7.2.4). Catalysed by aspartate kinase: EHW89_01370.
* 4-Phospho-L-aspartate <=> L-Aspartate 4-semialdehyde. L-Aspartate 4-semialdehyde + Orthophosphate + NADP+ <=> 4-Phospho-L-aspartate + NADPH + H+ (R02291, EC 1.2.1.11). Catalysed by aspartate-semialdehyde dehydrogenase: EHW89_05095.
* D-Fructose 6-phosphate <=> D-Fructose 1,6-bisphosphate. ATP + D-Fructose 6-phosphate <=> ADP + D-Fructose 1,6-bisphosphate (R00756, EC 2.7.1.11). Catalysed by 6-phosphofructokinase 1: pfkA (EHW89_05350).
* (Z)-But-2-ene-1,2,3-tricarboxylate <=> (2S,3R)-3-Hydroxybutane-1,2,3-tricarboxylate. (2S,3R)-3-Hydroxybutane-1,2,3-tricarboxylate <=> (Z)-But-2-ene-1,2,3-tricarboxylate + H2O (R04425, EC 4.2.1.99). Catalysed by aconitate hydratase A / 2-methylisocitrate dehydratase: acnA.
* Pyruvate <=> Phosphoenolpyruvate. ATP + Pyruvate <=> ADP + Phosphoenolpyruvate (R00200, EC 2.7.1.40). Catalysed by pyruvate kinase: pyk (EHW89_05345).
* Pyruvate <=> Acetyl-CoA. Pyruvate + CoA + NAD+ <=> Acetyl-CoA + CO2 + NADH + H+ (R00209, EC 1.2.1.104). Catalysed by pyruvate dehydrogenase E1 component subunit alpha: EHW89_04530; pyruvate dehydrogenase E1 component subunit beta: EHW89_04525; dihydrolipoyl dehydrogenase: lpdA (EHW89_04515); pyruvate dehydrogenase E2 component (dihydrolipoyllysine-residue acetyltransferase): EHW89_04520.
* Pyruvate <=> Acetyl-CoA. Acetyl-CoA + Formate <=> CoA + Pyruvate (R00212, EC 2.3.1.54). Catalysed by formate C-acetyltransferase: pflB (EHW89_00925).
* (S)-3-Hydroxybutanoyl-CoA <=> Acetoacetyl-CoA. (S)-3-Hydroxybutanoyl-CoA + NADP+ <=> Acetoacetyl-CoA + NADPH + H+ (R01976, EC 1.1.1.157). Catalysed by 3-hydroxybutyryl-CoA dehydrogenase: EHW89_04625.
* 2-Oxoglutarate <=> Succinyl-CoA. 2-Oxoglutarate + CoA + NAD+ <=> Succinyl-CoA + CO2 + NADH + H+ (R08549, EC 1.2.1.105). Catalysed by dihydrolipoyl dehydrogenase: lpdA.
* D-Ribose 5-phosphate <=> 5-Phospho-alpha-D-ribose 1-diphosphate. ATP + D-Ribose 5-phosphate <=> AMP + 5-Phospho-alpha-D-ribose 1-diphosphate (R01049, EC 2.7.6.1). Catalysed by ribose-phosphate pyrophosphokinase: EHW89_00210, EHW89_05200.
* L-Serine <=> O-Acetyl-L-serine. L-Serine + Acetyl-CoA <=> O-Acetyl-L-serine + CoA (R00586, EC 2.3.1.30). Catalysed by serine O-acetyltransferase: cysE (EHW89_07500).
* Hydrogen sulfide + O-Acetyl-L-serine <=> Acetate + L-Cysteine. O-Acetyl-L-serine + Hydrogen sulfide <=> L-Cysteine + Acetate (R00897, EC 2.5.1.47). Catalysed by cysteine synthase: cysK (EHW89_02055).
* L-Serine <=> 5,10-Methylenetetrahydromethanopterin. L-Serine + 5,6,7,8-Tetrahydromethanopterin <=> 5,10-Methylenetetrahydromethanopterin + Glycine + H2O (R09099, EC 2.1.2.1). Catalysed by glycine hydroxymethyltransferase: EHW89_04350.
* 2-Phospho-D-glycerate <=> 3-Phospho-D-glycerate (R01518, EC 5.4.2.11). Catalysed by 2,3-bisphosphoglycerate-dependent phosphoglycerate mutase: EHW89_06510; 2,3-bisphosphoglycerate-dependent phosphoglycerate mutase: EHW89_05395.
* alpha-D-Glucose 6-phosphate <=> beta-D-Fructose 6-phosphate (R02740, EC 5.3.1.9). Catalysed by glucose-6-phosphate isomerase: EHW89_08170.
* L-Aspartate 4-semialdehyde <=> (2S,4S)-4-Hydroxy-2,3,4,5-tetrahydrodipicolinate. L-Aspartate 4-semialdehyde + Pyruvate <=> (2S,4S)-4-Hydroxy-2,3,4,5-tetrahydrodipicolinate + H2O (R10147, EC 4.3.3.7). Catalysed by 4-hydroxy-tetrahydrodipicolinate synthase: dapA (EHW89_05090).
* Ammonia <=> L-Glutamine. ATP + L-Glutamate + Ammonia <=> ADP + Orthophosphate + L-Glutamine (R00253, EC 6.3.1.2). Catalysed by glutamine synthetase: glnA (EHW89_01025).
* 3'-Phosphoadenylyl sulfate <=> Adenylyl sulfate. 3'-Phosphoadenylyl sulfate + H2O <=> Adenylyl sulfate + Orthophosphate (R00508, EC 3.1.3.7). Catalysed by bifunctional oligoribonuclease and PAP phosphatase NrnA: EHW89_06240.
* Carbamoyl phosphate <=> Ammonia + CO2. ATP + Ammonia + HCO3- <=> ADP + Carbamoyl phosphate + H2O (R00150, EC 2.7.2.2). Catalysed by carbamate kinase: arcC (EHW89_02650).
* D-Glucose 1-phosphate <=> UDP-glucose. UTP + D-Glucose 1-phosphate <=> Diphosphate + UDP-glucose (R00289, EC 2.7.7.9). Catalysed by UTP--glucose-1-phosphate uridylyltransferase: galU (EHW89_08010).
* O-Phospho-L-serine <=> L-Serine. O-Phospho-L-serine + H2O <=> L-Serine + Orthophosphate (R00582, EC 3.1.3.3). Catalysed by phosphoserine phosphatase: serB (EHW89_03435).
* Ethanol <=> Acetaldehyde. Ethanol + NAD+ <=> Acetaldehyde + NADH + H+ (R00754, EC 1.1.1.1). Catalysed by acetaldehyde dehydrogenase / alcohol dehydrogenase: EHW89_00420.
* D-Fructose 1-phosphate <=> Glycerone phosphate. D-Fructose 1-phosphate <=> Glycerone phosphate + D-Glyceraldehyde (R02568, EC 4.1.2.13). Catalysed by fructose-bisphosphate aldolase, class II: EHW89_01660.
* alpha-D-Glucose <=> beta-D-Glucose (R01602, EC 5.1.3.3). Catalysed by aldose 1-epimerase: EHW89_00390.
* beta-D-Glucose <=> beta-D-Glucose 6-phosphate. ATP + beta-D-Glucose <=> ADP + beta-D-Glucose 6-phosphate (R01600, EC 2.7.1.2). Catalysed by glucokinase: EHW89_04925.
* alpha-D-Glucose <=> alpha-D-Glucose 6-phosphate. ATP + alpha-D-Glucose <=> ADP + alpha-D-Glucose 6-phosphate (R01786, EC 2.7.1.2). Catalysed by glucokinase: EHW89_04925.
* D-Glucose 1-phosphate <=> alpha-D-Glucose 6-phosphate (R00959, EC 5.4.2.2). Catalysed by phosphoglucomutase: EHW89_05160, EHW89_05545.
* Butanal <=> Butanoyl-CoA. Butanal + CoA + NAD+ <=> Butanoyl-CoA + NADH + H+ (R01172, EC 1.2.1.10). Catalysed by acetaldehyde dehydrogenase / alcohol dehydrogenase: EHW89_00420.
* Benzoyl phosphate <=> Benzoate. Benzoyl phosphate + H2O <=> Benzoate + Orthophosphate (R01421, EC 3.6.1.7). Catalysed by acylphosphatase: EHW89_06795.
* L-Homoserine <=> O-Phospho-L-homoserine. ATP + L-Homoserine <=> ADP + O-Phospho-L-homoserine (R01771, EC 2.7.1.39). Catalysed by homoserine kinase: EHW89_04955.
* O-Phospho-L-homoserine <=> L-Threonine. O-Phospho-L-homoserine + H2O <=> L-Threonine + Orthophosphate (R01466, EC 4.2.3.1). Catalysed by threonine synthase: EHW89_00525.
* L-Homoserine <=> L-Aspartate 4-semialdehyde. L-Homoserine + NAD+ <=> L-Aspartate 4-semialdehyde + NADH + H+ (R01773, EC 1.1.1.3). Catalysed by homoserine dehydrogenase: EHW89_04960.
* L-Homoserine <=> L-Aspartate 4-semialdehyde. L-Homoserine + NADP+ <=> L-Aspartate 4-semialdehyde + NADPH + H+ (R01775, EC 1.1.1.3). Catalysed by homoserine dehydrogenase: EHW89_04960.
* L-Homoserine <=> O-Succinyl-L-homoserine. Succinyl-CoA + L-Homoserine <=> CoA + O-Succinyl-L-homoserine (R01777, EC 2.3.1.46). Catalysed by homoserine O-succinyltransferase/O-acetyltransferase: EHW89_03070.
* (S)-Lactate <=> Pyruvate. (S)-Lactate + NAD+ <=> Pyruvate + NADH + H+ (R00703, EC 1.1.1.27). Catalysed by L-lactate dehydrogenase: EHW89_04650, EHW89_05835.
* (S)-Lactate <=> (S)-Malate. (S)-Malate <=> (S)-Lactate + CO2 (R11074, EC 4.1.1.101). Catalysed by malolactic enzyme: EHW89_05110.
* N-Succinyl-LL-2,6-diaminoheptanedioate <=> LL-2,6-Diaminoheptanedioate. N-Succinyl-LL-2,6-diaminoheptanedioate + H2O <=> Succinate + LL-2,6-Diaminoheptanedioate (R02734, EC 3.5.1.18). Catalysed by succinyl-diaminopimelate desuccinylase: EHW89_07060.
* meso-2,6-Diaminoheptanedioate <=> L-Lysine. meso-2,6-Diaminoheptanedioate <=> L-Lysine + CO2 (R00451, EC 4.1.1.20). Catalysed by diaminopimelate decarboxylase: EHW89_06775.
* D-Fructose <=> D-Fructose 1-phosphate. Protein N(pi)-phospho-L-histidine + D-Fructose <=> Protein histidine + D-Fructose 1-phosphate (R03232, EC 2.7.1.202). Catalysed by fructose PTS system EIIBC or EIIC component: EHW89_05520.
* 2-Carboxy-2,5-dihydro-5-oxofuran-2-acetate <=> 2-Oxo-2,3-dihydrofuran-5-acetate. 2-Carboxy-2,5-dihydro-5-oxofuran-2-acetate <=> 2-Oxo-2,3-dihydrofuran-5-acetate + CO2 (R03470, EC 4.1.1.44). Catalysed by 4-carboxymuconolactone decarboxylase: EHW89_03855, EHW89_08215.
* 2,3,4,5-Tetrahydrodipicolinate <=> (2S,4S)-4-Hydroxy-2,3,4,5-tetrahydrodipicolinate. 2,3,4,5-Tetrahydrodipicolinate + NAD+ + H2O <=> (2S,4S)-4-Hydroxy-2,3,4,5-tetrahydrodipicolinate + NADH + H+ (R04198, EC 1.17.1.8). Catalysed by 4-hydroxy-tetrahydrodipicolinate reductase: EHW89_05505.
* 2,3,4,5-Tetrahydrodipicolinate <=> (2S,4S)-4-Hydroxy-2,3,4,5-tetrahydrodipicolinate. 2,3,4,5-Tetrahydrodipicolinate + NADP+ + H2O <=> (2S,4S)-4-Hydroxy-2,3,4,5-tetrahydrodipicolinate + NADPH + H+ (R04199, EC 1.17.1.8). Catalysed by 4-hydroxy-tetrahydrodipicolinate reductase: EHW89_05505.
* 2,3,4,5-Tetrahydrodipicolinate <=> N-Succinyl-2-L-amino-6-oxoheptanedioate. Succinyl-CoA + 2,3,4,5-Tetrahydrodipicolinate + H2O <=> CoA + N-Succinyl-2-L-amino-6-oxoheptanedioate (R04365, EC 2.3.1.117). Catalysed by 2,3,4,5-tetrahydropyridine-2,6-dicarboxylate N-succinyltransferase: dapD (EHW89_00965).
* trans-3-Chloro-2-propene-1-ol <=> trans-3-Chloroallyl aldehyde. trans-3-Chloro-2-propene-1-ol + NAD+ <=> trans-3-Chloroallyl aldehyde + NADH + H+ (R05233, EC 1.1.1.1). Catalysed by acetaldehyde dehydrogenase / alcohol dehydrogenase: EHW89_00420.
* cis-3-Chloro-2-propene-1-ol <=> cis-3-Chloroallyl aldehyde. cis-3-Chloro-2-propene-1-ol + NAD+ <=> cis-3-Chloroallyl aldehyde + NADH + H+ (R05234, EC 1.1.1.1). Catalysed by acetaldehyde dehydrogenase / alcohol dehydrogenase: EHW89_00420.
* 1-Hydroxymethylnaphthalene <=> 1-Naphthaldehyde. 1-Hydroxymethylnaphthalene + NAD+ <=> 1-Naphthaldehyde + NADH + H+ (R06917, EC 1.1.1.1). Catalysed by acetaldehyde dehydrogenase / alcohol dehydrogenase: EHW89_00420.
* (2-Naphthyl)methanol <=> 2-Naphthaldehyde. (2-Naphthyl)methanol + NAD+ <=> 2-Naphthaldehyde + NADH + H+ (R06927, EC 1.1.1.1). Catalysed by acetaldehyde dehydrogenase / alcohol dehydrogenase: EHW89_00420.
* 3-Hydroxy-5-oxohexanoate <=> 3-Hydroxy-5-oxohexanoyl-CoA. 3-Hydroxy-5-oxohexanoate + Acetyl-CoA <=> 3-Hydroxy-5-oxohexanoyl-CoA + Acetate (R07832, EC 2.8.3.8). Catalysed by acetate CoA/acetoacetate CoA-transferase alpha subunit: EHW89_04610; acetate CoA/acetoacetate CoA-transferase beta subunit: EHW89_04605.

Modules complete in this genome:
* Pentose phosphate pathway (Pentose phosphate cycle) (M00004)
* Pentose phosphate pathway, oxidative phase, glucose-6P => ribulose-5P (M00006)
* Pentose phosphate pathway, non-oxidative phase, fructose-6P => ribose-5P (M00007)
* Phosphate acetyltransferase-acetate kinase pathway, acetyl-CoA => acetate (M00579)
